One subsystem of Pichia pastoris (Schwebus/DTU_Biobuilders_2021), a genome-scale metabolic model of Komagataella pastoris: 5 reactions and 2 genes.

1. 4-Hydroxyphenylpyruvate:oxygen oxidoreductase
   Oxygen_O2 + 3-(4-Hydroxyphenyl)pyruvate_C9H8O4 => CO2_CO2 + Homogentisate_C8H8O4  (cytosol)
   Genes: PAS_chr4_0335

2. Homogentisate:oxygen 1,2-oxidoreductase (decyclizing)
   Oxygen_O2 + Homogentisate_C8H8O4 <=> 4-Maleylacetoacetate_C8H8O6  (cytosol)

3. 4-Maleylacetoacetate cis-trans-isomerase
   4-Maleylacetoacetate_C8H8O6 <=> 4-Fumarylacetoacetate_C8H8O6  (cytosol)

4. 4-fumarylacetoacetate fumarylhydrolase
   H2O_H2O + 4-Fumarylacetoacetate_C8H8O6 => Fumarate_C4H4O4 + Acetoacetate_C4H6O3  (cytosol)
   Genes: PAS_chr1-1_0164

5. 4-hydroxyphenylacetate,NADH:oxygen oxidoreductase
   NADH_C21H29N7O14P2 + H+_H + Oxygen_O2 + 4-Hydroxyphenylacetate_C8H8O3 => H2O_H2O + NAD+_C21H28N7O14P2 + Homogentisate_C8H8O4  (cytosol)

Genes: PAS_chr4_0335, PAS_chr1-1_0164

Subsystem: Tyrosine metabolism